KBase model GCF_000299095.1: Transport
Organism: alpha proteobacterium HIMB5
38 reactions and 17 genes.
The model file names no subsystems; reactions are grouped by the subsystem or pathway that their identifiers have in BiGG, VMH, KEGG or MetaCyc, so a group may be only a fragment of its pathway.

- H+ [extracellular space] + Fumarate [extracellular space] <-> H+ [cytosol] + Fumarate [cytosol]. Transport of dicarboxylates, extracellular (EC 2.A.56.-.-), encoded by HIMB5_RS02540 and HIMB5_RS07125 and HIMB5_RS04210.
- Succinate [extracellular space] + H+ [extracellular space] <-> Succinate [cytosol] + H+ [cytosol]. Transport of succinate, extracellular (EC 2.A.56.-.-), encoded by HIMB5_RS02540 and HIMB5_RS07125 and HIMB5_RS04210.
- H2O [cytosol] + ATP [cytosol] + L-alanylglycine [extracellular space] -> ADP [cytosol] + Phosphate [cytosol] + H+ [cytosol] + L-alanylglycine [cytosol]. oligopeptide-transporting ATPase (EC 3.6.3.23, 3.A.1.5.-), encoded by HIMB5_RS02260 or HIMB5_RS02275.
- H2O [cytosol] + ATP [cytosol] + ala-L-Thr-L [extracellular space] -> ADP [cytosol] + Phosphate [cytosol] + H+ [cytosol] + ala-L-Thr-L [cytosol]. Dipeptide transport via ABC system (ala-thr) (EC 3.A.1.5.-), encoded by HIMB5_RS02260 or HIMB5_RS02275.
- H2O [cytosol] + ATP [cytosol] + ala-L-glu-L [extracellular space] -> ADP [cytosol] + Phosphate [cytosol] + H+ [cytosol] + ala-L-glu-L [cytosol]. Dipeptide transport via ABC system (ala-glu) (EC 3.A.1.5.-), encoded by HIMB5_RS02260 or HIMB5_RS02275.
- H2O [cytosol] + ATP [cytosol] + Cys-Gly [extracellular space] -> ADP [cytosol] + Phosphate [cytosol] + H+ [cytosol] + Cys-Gly [cytosol]. oligopeptide-transporting ATPase (EC 3.6.3.23, 3.A.1.5.-), encoded by HIMB5_RS02260 or HIMB5_RS02275.
- NH3 [extracellular space] <-> NH3 [cytosol]. Ammonia transport via diffusion, encoded by HIMB5_RS02335 and HIMB5_RS04660.
- H2O [cytosol] + ATP [cytosol] + Gly-Met [extracellular space] -> ADP [cytosol] + Phosphate [cytosol] + H+ [cytosol] + Gly-Met [cytosol]. oligopeptide-transporting ATPase (EC 3.6.3.23, 3.A.1.5.-), encoded by HIMB5_RS02260 or HIMB5_RS02275.
- 0.5 O2 [cytosol] + 2.5 H+ [cytosol] + Ubiquinol-8 [cytosol] -> H2O [cytosol] + 2.5 H+ [extracellular space] + Ubiquinone-8 [cytosol]. cytochrome oxidase bo3 (ubiquinol-8: 2.5 protons), encoded by HIMB5_RS00055 or (HIMB5_RS00760 and HIMB5_RS00755).
- H2O [cytosol] + ATP [cytosol] + ala-L-asp-L [extracellular space] -> ADP [cytosol] + Phosphate [cytosol] + H+ [cytosol] + ala-L-asp-L [cytosol]. oligopeptide-transporting ATPase (EC 3.6.3.23, 3.A.1.5.-), encoded by HIMB5_RS02260 or HIMB5_RS02275.
- H2O [cytosol] + ATP [cytosol] + Gly-Phe [extracellular space] -> ADP [cytosol] + Phosphate [cytosol] + H+ [cytosol] + Gly-Phe [cytosol]. Gly-Phe ABC transporters (EC 3.A.1.5.-), encoded by HIMB5_RS02260 or HIMB5_RS02275.
- H2O [cytosol] + ATP [cytosol] + Gly-Cys [extracellular space] -> ADP [cytosol] + Phosphate [cytosol] + H+ [cytosol] + Gly-Cys [cytosol]. Gly-Cys ABC transporters (EC 3.A.1.5.-), encoded by HIMB5_RS02260 or HIMB5_RS02275.
- H2O [cytosol] + ATP [cytosol] + Gly-Gln [extracellular space] -> ADP [cytosol] + Phosphate [cytosol] + H+ [cytosol] + Gly-Gln [cytosol]. oligopeptide-transporting ATPase (EC 3.6.3.23, 3.A.1.5.-), encoded by HIMB5_RS02260 or HIMB5_RS02275.
- H+ [extracellular space] + Allantoin [extracellular space] <-> H+ [cytosol] + Allantoin [cytosol]. allantoin transport in via proton symport, encoded by HIMB5_RS02555.
- H+ [extracellular space] + Cytosine [extracellular space] <-> H+ [cytosol] + Cytosine [cytosol]. cytosine transport in via proton symport, encoded by HIMB5_RS02555.
- H2O [cytosol] + ATP [cytosol] + Mg [extracellular space] -> ADP [cytosol] + Phosphate [cytosol] + H+ [cytosol] + Mg [cytosol]. Mg2+-importing ATPase (EC 3.6.3.2, 7.2.2.m), no gene assigned.
- H+ [extracellular space] + Thiamin [extracellular space] <-> H+ [cytosol] + Thiamin [cytosol]. Thiamine transporter, encoded by HIMB5_RS02555.
- H2O [cytosol] + ATP [cytosol] + Gly-Tyr [extracellular space] -> ADP [cytosol] + Phosphate [cytosol] + H+ [cytosol] + Gly-Tyr [cytosol]. Gly-Try ABC transporters (EC 3.A.1.5.-), encoded by HIMB5_RS02260 or HIMB5_RS02275.
- H+ [cytosol] + Na+ [extracellular space] <-> H+ [extracellular space] + Na+ [cytosol]. Proton sodium antiport, encoded by HIMB5_RS03240.
- H2O [cytosol] + ATP [cytosol] + Ala-Leu [extracellular space] -> ADP [cytosol] + Phosphate [cytosol] + H+ [cytosol] + Ala-Leu [cytosol]. oligopeptide-transporting ATPase (EC 3.6.3.23, 3.A.1.5.-), encoded by HIMB5_RS02260 or HIMB5_RS02275.
- H2O [cytosol] + ATP [cytosol] + gly-asp-L [extracellular space] -> ADP [cytosol] + Phosphate [cytosol] + H+ [cytosol] + gly-asp-L [cytosol]. oligopeptide-transporting ATPase (EC 3.6.3.23), encoded by HIMB5_RS02260 or HIMB5_RS02275.
- H+ [extracellular space] + HYXN [extracellular space] <-> H+ [cytosol] + HYXN [cytosol]. Hypoxanthine ion-coupled transport, encoded by HIMB5_RS00375.
- H2O [cytosol] + ATP [cytosol] + gly-pro-L [extracellular space] -> ADP [cytosol] + Phosphate [cytosol] + H+ [cytosol] + gly-pro-L [cytosol]. Dipeptide transport via ABC system (gly-pro-L) (EC 3.A.1.5.-), encoded by HIMB5_RS02260 or HIMB5_RS02275.
- 0.5 O2 [cytosol] + 6 H+ [cytosol] + 2 Cytochrome c2+ [cytosol] <-> H2O [cytosol] + 4 H+ [extracellular space] + 2 Cytochrome c3+ [cytosol]. cytochrome-c oxidase (H+/e- = 2) (EC 1.9.3.1), encoded by HIMB5_RS00575 and HIMB5_RS00600 and HIMB5_RS00580.
- H2O [cytosol] + ATP [cytosol] + Gly-Leu [extracellular space] -> ADP [cytosol] + Phosphate [cytosol] + H+ [cytosol] + Gly-Leu [cytosol]. Gly-Leu ABC transporters (EC 3.A.1.5.-), encoded by HIMB5_RS02260 or HIMB5_RS02275.
- H2O [cytosol] + ATP [cytosol] + BIOT [extracellular space] -> ADP [cytosol] + Phosphate [cytosol] + H+ [cytosol] + BIOT [cytosol]. Biotin ABC transporter, encoded by HIMB5_RS00275.
- O2 [extracellular space] <-> O2 [cytosol]. O2 transport via diffusion, no gene assigned.
- H2O [cytosol] + ATP [cytosol] + gly-glu-L [extracellular space] -> ADP [cytosol] + Phosphate [cytosol] + H+ [cytosol] + gly-glu-L [cytosol]. Dipeptide transport via ABC system (gly-glu), encoded by HIMB5_RS02260 or HIMB5_RS02275.
- H2O [cytosol] + ATP [cytosol] + Ala-Gln [extracellular space] -> ADP [cytosol] + Phosphate [cytosol] + H+ [cytosol] + Ala-Gln [cytosol]. oligopeptide-transporting ATPase (EC 3.6.3.23, 3.A.1.5.-), encoded by HIMB5_RS02260 or HIMB5_RS02275.
- H+ [extracellular space] + Uracil [extracellular space] <-> H+ [cytosol] + Uracil [cytosol]. Uracil permease (EC 2.A.40.-.-), encoded by HIMB5_RS02555.
- H2O [cytosol] + ATP [cytosol] + met-L-ala-L [extracellular space] -> ADP [cytosol] + Phosphate [cytosol] + H+ [cytosol] + met-L-ala-L [cytosol]. Dipeptide transport via ABC system (met-ala) (EC 3.A.1.5.-), encoded by HIMB5_RS02260 or HIMB5_RS02275.
- H2O [cytosol] + ATP [cytosol] + gly-asn-L [extracellular space] -> ADP [cytosol] + Phosphate [cytosol] + H+ [cytosol] + gly-asn-L [cytosol]. Dipeptide transport via ABC system (gly-asn) (EC 3.A.1.5.-), encoded by HIMB5_RS02260 or HIMB5_RS02275.
- H2O [cytosol] + ATP [cytosol] + Ala-His [extracellular space] -> ADP [cytosol] + Phosphate [cytosol] + H+ [cytosol] + Ala-His [cytosol]. oligopeptide-transporting ATPase (EC 3.6.3.23, 3.A.1.5.-), encoded by HIMB5_RS02260 or HIMB5_RS02275.
- CO2 [extracellular space] <-> CO2 [cytosol]. CO2 transporter via diffusion, no gene assigned.
- Co2+ [extracellular space] -> Co2+ [cytosol]. cobalt transport in/out via permease (no H+), no gene assigned.
- Sulfate [extracellular space] + H+ [extracellular space] -> Sulfate [cytosol] + H+ [cytosol]. sulfate transport in via proton symport (EC 2.A.53.-.-), no gene assigned.
- Cl- [extracellular space] -> Cl- [cytosol]. chlorideion transport out via diffusion, no gene assigned.
- H2O [cytosol] + ATP [cytosol] + Cu2+ [extracellular space] -> ADP [cytosol] + Phosphate [cytosol] + Cu2+ [cytosol] + H+ [cytosol]. Copper transport via ABC system, no gene assigned.